Transport in Homo sapiens (part 51 of 100)
Subsystem of EC_HMR (SysBioChalmers/EnzymeConstrained_humanModels), a genome-scale metabolic model of Homo sapiens. It holds 22879 reactions.
The model file names no subsystems; reactions are grouped by the subsystem or pathway that their identifiers have in BiGG, VMH, KEGG or MetaCyc, so a group may be only a fragment of its pathway.

- 0.00245821 prot_Q6NUI2 [peroxisome] + pmet_HMR_0519 [cytosol] → 1-acylglycerol-3P-15-tetra [cytosol] + CoA [cytosol]. (No4), no gene assigned.
- 0.00245821 prot_Q9HCL2 [peroxisome] + pmet_HMR_0520 [cytosol] → 1-acylglycerol-3P-hexacosa [cytosol] + CoA [cytosol]. (No1), no gene assigned.
- 0.000473485 prot_Q53EU6 [peroxisome] + pmet_HMR_0520 [cytosol] → 1-acylglycerol-3P-hexacosa [cytosol] + CoA [cytosol]. (No2), no gene assigned.
- 0.00245821 prot_Q86UL3 [peroxisome] + pmet_HMR_0520 [cytosol] → 1-acylglycerol-3P-hexacosa [cytosol] + CoA [cytosol]. (No3), no gene assigned.
- 0.00245821 prot_Q6NUI2 [peroxisome] + pmet_HMR_0520 [cytosol] → 1-acylglycerol-3P-hexacosa [cytosol] + CoA [cytosol]. (No4), no gene assigned.
- 0.00245821 prot_Q9HCL2 [peroxisome] + pmet_HMR_0521 [cytosol] → 1-acylglycerol-3P-hexecose [cytosol] + CoA [cytosol]. (No1), no gene assigned.
- 0.000473485 prot_Q53EU6 [peroxisome] + pmet_HMR_0521 [cytosol] → 1-acylglycerol-3P-hexecose [cytosol] + CoA [cytosol]. (No2), no gene assigned.
- 0.00245821 prot_Q86UL3 [peroxisome] + pmet_HMR_0521 [cytosol] → 1-acylglycerol-3P-hexecose [cytosol] + CoA [cytosol]. (No3), no gene assigned.
- 0.00245821 prot_Q6NUI2 [peroxisome] + pmet_HMR_0521 [cytosol] → 1-acylglycerol-3P-hexecose [cytosol] + CoA [cytosol]. (No4), no gene assigned.
- 0.00245821 prot_Q9HCL2 [peroxisome] + pmet_HMR_0522 [cytosol] → 1-acylglycerol-3P-linolen [cytosol] + CoA [cytosol]. (No1), no gene assigned.
- 0.000473485 prot_Q53EU6 [peroxisome] + pmet_HMR_0522 [cytosol] → 1-acylglycerol-3P-linolen [cytosol] + CoA [cytosol]. (No2), no gene assigned.
- 0.00245821 prot_Q86UL3 [peroxisome] + pmet_HMR_0522 [cytosol] → 1-acylglycerol-3P-linolen [cytosol] + CoA [cytosol]. (No3), no gene assigned.
- 0.00245821 prot_Q6NUI2 [peroxisome] + pmet_HMR_0522 [cytosol] → 1-acylglycerol-3P-linolen [cytosol] + CoA [cytosol]. (No4), no gene assigned.
- 0.00245821 prot_Q9HCL2 [peroxisome] + pmet_HMR_0523 [cytosol] → 1-acylglycerol-3P-6,9,12,15-octa [cytosol] + CoA [cytosol]. (No1), no gene assigned.
- 0.000473485 prot_Q53EU6 [peroxisome] + pmet_HMR_0523 [cytosol] → 1-acylglycerol-3P-6,9,12,15-octa [cytosol] + CoA [cytosol]. (No2), no gene assigned.
- 0.00245821 prot_Q86UL3 [peroxisome] + pmet_HMR_0523 [cytosol] → 1-acylglycerol-3P-6,9,12,15-octa [cytosol] + CoA [cytosol]. (No3), no gene assigned.
- 0.00245821 prot_Q6NUI2 [peroxisome] + pmet_HMR_0523 [cytosol] → 1-acylglycerol-3P-6,9,12,15-octa [cytosol] + CoA [cytosol]. (No4), no gene assigned.
- 0.00245821 prot_Q9HCL2 [peroxisome] + pmet_HMR_0524 [cytosol] → 1-acylglycerol-3P-8,11,14,17-eico [cytosol] + CoA [cytosol]. (No1), no gene assigned.
- 0.000473485 prot_Q53EU6 [peroxisome] + pmet_HMR_0524 [cytosol] → 1-acylglycerol-3P-8,11,14,17-eico [cytosol] + CoA [cytosol]. (No2), no gene assigned.
- 0.00245821 prot_Q86UL3 [peroxisome] + pmet_HMR_0524 [cytosol] → 1-acylglycerol-3P-8,11,14,17-eico [cytosol] + CoA [cytosol]. (No3), no gene assigned.
- 0.00245821 prot_Q6NUI2 [peroxisome] + pmet_HMR_0524 [cytosol] → 1-acylglycerol-3P-8,11,14,17-eico [cytosol] + CoA [cytosol]. (No4), no gene assigned.
- 0.00245821 prot_Q9HCL2 [peroxisome] + pmet_HMR_0525 [cytosol] → 1-acylglycerol-3P-5,8,11,14,17-eico [cytosol] + CoA [cytosol]. (No1), no gene assigned.
- 0.000473485 prot_Q53EU6 [peroxisome] + pmet_HMR_0525 [cytosol] → 1-acylglycerol-3P-5,8,11,14,17-eico [cytosol] + CoA [cytosol]. (No2), no gene assigned.
- 0.00245821 prot_Q86UL3 [peroxisome] + pmet_HMR_0525 [cytosol] → 1-acylglycerol-3P-5,8,11,14,17-eico [cytosol] + CoA [cytosol]. (No3), no gene assigned.
- 0.00245821 prot_Q6NUI2 [peroxisome] + pmet_HMR_0525 [cytosol] → 1-acylglycerol-3P-5,8,11,14,17-eico [cytosol] + CoA [cytosol]. (No4), no gene assigned.
- 0.00245821 prot_Q9HCL2 [peroxisome] + pmet_HMR_0526 [cytosol] → 1-acylglycerol-3P-7,10,13,16,19-docosa [cytosol] + CoA [cytosol]. (No1), no gene assigned.
- 0.000473485 prot_Q53EU6 [peroxisome] + pmet_HMR_0526 [cytosol] → 1-acylglycerol-3P-7,10,13,16,19-docosa [cytosol] + CoA [cytosol]. (No2), no gene assigned.
- 0.00245821 prot_Q86UL3 [peroxisome] + pmet_HMR_0526 [cytosol] → 1-acylglycerol-3P-7,10,13,16,19-docosa [cytosol] + CoA [cytosol]. (No3), no gene assigned.
- 0.00245821 prot_Q6NUI2 [peroxisome] + pmet_HMR_0526 [cytosol] → 1-acylglycerol-3P-7,10,13,16,19-docosa [cytosol] + CoA [cytosol]. (No4), no gene assigned.
- 0.00245821 prot_Q9HCL2 [peroxisome] + pmet_HMR_0527 [cytosol] → 1-acylglycerol-3P-9,12,15,18,21-tetra [cytosol] + CoA [cytosol]. (No1), no gene assigned.
- 0.000473485 prot_Q53EU6 [peroxisome] + pmet_HMR_0527 [cytosol] → 1-acylglycerol-3P-9,12,15,18,21-tetra [cytosol] + CoA [cytosol]. (No2), no gene assigned.
- 0.00245821 prot_Q86UL3 [peroxisome] + pmet_HMR_0527 [cytosol] → 1-acylglycerol-3P-9,12,15,18,21-tetra [cytosol] + CoA [cytosol]. (No3), no gene assigned.
- 0.00245821 prot_Q6NUI2 [peroxisome] + pmet_HMR_0527 [cytosol] → 1-acylglycerol-3P-9,12,15,18,21-tetra [cytosol] + CoA [cytosol]. (No4), no gene assigned.
- 0.00245821 prot_Q9HCL2 [peroxisome] + pmet_HMR_0528 [cytosol] → 1-acylglycerol-3P-6,9,12,15,18,21-tetra [cytosol] + CoA [cytosol]. (No1), no gene assigned.
- 0.000473485 prot_Q53EU6 [peroxisome] + pmet_HMR_0528 [cytosol] → 1-acylglycerol-3P-6,9,12,15,18,21-tetra [cytosol] + CoA [cytosol]. (No2), no gene assigned.
- 0.00245821 prot_Q86UL3 [peroxisome] + pmet_HMR_0528 [cytosol] → 1-acylglycerol-3P-6,9,12,15,18,21-tetra [cytosol] + CoA [cytosol]. (No3), no gene assigned.
- 0.00245821 prot_Q6NUI2 [peroxisome] + pmet_HMR_0528 [cytosol] → 1-acylglycerol-3P-6,9,12,15,18,21-tetra [cytosol] + CoA [cytosol]. (No4), no gene assigned.
- 0.00245821 prot_Q9HCL2 [peroxisome] + pmet_HMR_0529 [cytosol] → 1-acylglycerol-3P-4,7,10,13,16,19-doco [cytosol] + CoA [cytosol]. (No1), no gene assigned.
- 0.000473485 prot_Q53EU6 [peroxisome] + pmet_HMR_0529 [cytosol] → 1-acylglycerol-3P-4,7,10,13,16,19-doco [cytosol] + CoA [cytosol]. (No2), no gene assigned.
- 0.00245821 prot_Q86UL3 [peroxisome] + pmet_HMR_0529 [cytosol] → 1-acylglycerol-3P-4,7,10,13,16,19-doco [cytosol] + CoA [cytosol]. (No3), no gene assigned.
- 0.00245821 prot_Q6NUI2 [peroxisome] + pmet_HMR_0529 [cytosol] → 1-acylglycerol-3P-4,7,10,13,16,19-doco [cytosol] + CoA [cytosol]. (No4), no gene assigned.
- 0.00245821 prot_Q9HCL2 [peroxisome] + pmet_HMR_0530 [cytosol] → 1-acylglycerol-3P-11,14,17-eico [cytosol] + CoA [cytosol]. (No1), no gene assigned.
- 0.000473485 prot_Q53EU6 [peroxisome] + pmet_HMR_0530 [cytosol] → 1-acylglycerol-3P-11,14,17-eico [cytosol] + CoA [cytosol]. (No2), no gene assigned.
- 0.00245821 prot_Q86UL3 [peroxisome] + pmet_HMR_0530 [cytosol] → 1-acylglycerol-3P-11,14,17-eico [cytosol] + CoA [cytosol]. (No3), no gene assigned.
- 0.00245821 prot_Q6NUI2 [peroxisome] + pmet_HMR_0530 [cytosol] → 1-acylglycerol-3P-11,14,17-eico [cytosol] + CoA [cytosol]. (No4), no gene assigned.
- 0.00245821 prot_Q9HCL2 [peroxisome] + pmet_HMR_0531 [cytosol] → 1-acylglycerol-3P-13,16,19-doco [cytosol] + CoA [cytosol]. (No1), no gene assigned.
- 0.000473485 prot_Q53EU6 [peroxisome] + pmet_HMR_0531 [cytosol] → 1-acylglycerol-3P-13,16,19-doco [cytosol] + CoA [cytosol]. (No2), no gene assigned.
- 0.00245821 prot_Q86UL3 [peroxisome] + pmet_HMR_0531 [cytosol] → 1-acylglycerol-3P-13,16,19-doco [cytosol] + CoA [cytosol]. (No3), no gene assigned.
- 0.00245821 prot_Q6NUI2 [peroxisome] + pmet_HMR_0531 [cytosol] → 1-acylglycerol-3P-13,16,19-doco [cytosol] + CoA [cytosol]. (No4), no gene assigned.
- 0.00245821 prot_Q9HCL2 [peroxisome] + pmet_HMR_0532 [cytosol] → 1-acylglycerol-3P-10,13,16,19-doco [cytosol] + CoA [cytosol]. (No1), no gene assigned.
- 0.000473485 prot_Q53EU6 [peroxisome] + pmet_HMR_0532 [cytosol] → 1-acylglycerol-3P-10,13,16,19-doco [cytosol] + CoA [cytosol]. (No2), no gene assigned.
- 0.00245821 prot_Q86UL3 [peroxisome] + pmet_HMR_0532 [cytosol] → 1-acylglycerol-3P-10,13,16,19-doco [cytosol] + CoA [cytosol]. (No3), no gene assigned.
- 0.00245821 prot_Q6NUI2 [peroxisome] + pmet_HMR_0532 [cytosol] → 1-acylglycerol-3P-10,13,16,19-doco [cytosol] + CoA [cytosol]. (No4), no gene assigned.
- 0.00245821 prot_Q9HCL2 [peroxisome] + pmet_HMR_0533 [cytosol] → 1-acylglycerol-3P-12,15,18,21-tetra [cytosol] + CoA [cytosol]. (No1), no gene assigned.
- 0.000473485 prot_Q53EU6 [peroxisome] + pmet_HMR_0533 [cytosol] → 1-acylglycerol-3P-12,15,18,21-tetra [cytosol] + CoA [cytosol]. (No2), no gene assigned.
- 0.00245821 prot_Q86UL3 [peroxisome] + pmet_HMR_0533 [cytosol] → 1-acylglycerol-3P-12,15,18,21-tetra [cytosol] + CoA [cytosol]. (No3), no gene assigned.
- 0.00245821 prot_Q6NUI2 [peroxisome] + pmet_HMR_0533 [cytosol] → 1-acylglycerol-3P-12,15,18,21-tetra [cytosol] + CoA [cytosol]. (No4), no gene assigned.
- 0.00245821 prot_Q9HCL2 [peroxisome] + pmet_HMR_0534 [cytosol] → 1-acylglycerol-3P-lin [cytosol] + CoA [cytosol]. (No1), no gene assigned.
- 0.000473485 prot_Q53EU6 [peroxisome] + pmet_HMR_0534 [cytosol] → 1-acylglycerol-3P-lin [cytosol] + CoA [cytosol]. (No2), no gene assigned.
- 0.00245821 prot_Q86UL3 [peroxisome] + pmet_HMR_0534 [cytosol] → 1-acylglycerol-3P-lin [cytosol] + CoA [cytosol]. (No3), no gene assigned.
- 0.00245821 prot_Q6NUI2 [peroxisome] + pmet_HMR_0534 [cytosol] → 1-acylglycerol-3P-lin [cytosol] + CoA [cytosol]. (No4), no gene assigned.
- 0.00245821 prot_Q9HCL2 [peroxisome] + pmet_HMR_0535 [cytosol] → 1-acylglycerol-3P-gamma-lin [cytosol] + CoA [cytosol]. (No1), no gene assigned.
- 0.000473485 prot_Q53EU6 [peroxisome] + pmet_HMR_0535 [cytosol] → 1-acylglycerol-3P-gamma-lin [cytosol] + CoA [cytosol]. (No2), no gene assigned.
- 0.00245821 prot_Q86UL3 [peroxisome] + pmet_HMR_0535 [cytosol] → 1-acylglycerol-3P-gamma-lin [cytosol] + CoA [cytosol]. (No3), no gene assigned.
- 0.00245821 prot_Q6NUI2 [peroxisome] + pmet_HMR_0535 [cytosol] → 1-acylglycerol-3P-gamma-lin [cytosol] + CoA [cytosol]. (No4), no gene assigned.
- 0.00245821 prot_Q9HCL2 [peroxisome] + pmet_HMR_0536 [cytosol] → 1-acylglycerol-3P-dihomo-gamma [cytosol] + CoA [cytosol]. (No1), no gene assigned.
- 0.000473485 prot_Q53EU6 [peroxisome] + pmet_HMR_0536 [cytosol] → 1-acylglycerol-3P-dihomo-gamma [cytosol] + CoA [cytosol]. (No2), no gene assigned.
- 0.00245821 prot_Q86UL3 [peroxisome] + pmet_HMR_0536 [cytosol] → 1-acylglycerol-3P-dihomo-gamma [cytosol] + CoA [cytosol]. (No3), no gene assigned.
- 0.00245821 prot_Q6NUI2 [peroxisome] + pmet_HMR_0536 [cytosol] → 1-acylglycerol-3P-dihomo-gamma [cytosol] + CoA [cytosol]. (No4), no gene assigned.
- 0.00245821 prot_Q9HCL2 [peroxisome] + pmet_HMR_0537 [cytosol] → 1-acylglycerol-3P-arach [cytosol] + CoA [cytosol]. (No1), no gene assigned.
- 0.000473485 prot_Q53EU6 [peroxisome] + pmet_HMR_0537 [cytosol] → 1-acylglycerol-3P-arach [cytosol] + CoA [cytosol]. (No2), no gene assigned.
- 0.00245821 prot_Q86UL3 [peroxisome] + pmet_HMR_0537 [cytosol] → 1-acylglycerol-3P-arach [cytosol] + CoA [cytosol]. (No3), no gene assigned.
- 0.00245821 prot_Q6NUI2 [peroxisome] + pmet_HMR_0537 [cytosol] → 1-acylglycerol-3P-arach [cytosol] + CoA [cytosol]. (No4), no gene assigned.
- 0.00245821 prot_Q9HCL2 [peroxisome] + pmet_HMR_0538 [cytosol] → 1-acylglycerol-3P-7,10,13,16-docosa [cytosol] + CoA [cytosol]. (No1), no gene assigned.
- 0.000473485 prot_Q53EU6 [peroxisome] + pmet_HMR_0538 [cytosol] → 1-acylglycerol-3P-7,10,13,16-docosa [cytosol] + CoA [cytosol]. (No2), no gene assigned.
- 0.00245821 prot_Q86UL3 [peroxisome] + pmet_HMR_0538 [cytosol] → 1-acylglycerol-3P-7,10,13,16-docosa [cytosol] + CoA [cytosol]. (No3), no gene assigned.
- 0.00245821 prot_Q6NUI2 [peroxisome] + pmet_HMR_0538 [cytosol] → 1-acylglycerol-3P-7,10,13,16-docosa [cytosol] + CoA [cytosol]. (No4), no gene assigned.
- 0.00245821 prot_Q9HCL2 [peroxisome] + pmet_HMR_0539 [cytosol] → 1-acylglycerol-3P-9,12,15,18-tetraco [cytosol] + CoA [cytosol]. (No1), no gene assigned.
- 0.000473485 prot_Q53EU6 [peroxisome] + pmet_HMR_0539 [cytosol] → 1-acylglycerol-3P-9,12,15,18-tetraco [cytosol] + CoA [cytosol]. (No2), no gene assigned.
- 0.00245821 prot_Q86UL3 [peroxisome] + pmet_HMR_0539 [cytosol] → 1-acylglycerol-3P-9,12,15,18-tetraco [cytosol] + CoA [cytosol]. (No3), no gene assigned.
- 0.00245821 prot_Q6NUI2 [peroxisome] + pmet_HMR_0539 [cytosol] → 1-acylglycerol-3P-9,12,15,18-tetraco [cytosol] + CoA [cytosol]. (No4), no gene assigned.
- 0.00245821 prot_Q9HCL2 [peroxisome] + pmet_HMR_0540 [cytosol] → 1-acylglycerol-3P-6,9,12,15,18-tetraco [cytosol] + CoA [cytosol]. (No1), no gene assigned.
- 0.000473485 prot_Q53EU6 [peroxisome] + pmet_HMR_0540 [cytosol] → 1-acylglycerol-3P-6,9,12,15,18-tetraco [cytosol] + CoA [cytosol]. (No2), no gene assigned.
- 0.00245821 prot_Q86UL3 [peroxisome] + pmet_HMR_0540 [cytosol] → 1-acylglycerol-3P-6,9,12,15,18-tetraco [cytosol] + CoA [cytosol]. (No3), no gene assigned.
- 0.00245821 prot_Q6NUI2 [peroxisome] + pmet_HMR_0540 [cytosol] → 1-acylglycerol-3P-6,9,12,15,18-tetraco [cytosol] + CoA [cytosol]. (No4), no gene assigned.
- 0.00245821 prot_Q9HCL2 [peroxisome] + pmet_HMR_0541 [cytosol] → 1-acylglycerol-3P-4,7,10,13,16-docosa [cytosol] + CoA [cytosol]. (No1), no gene assigned.
- 0.000473485 prot_Q53EU6 [peroxisome] + pmet_HMR_0541 [cytosol] → 1-acylglycerol-3P-4,7,10,13,16-docosa [cytosol] + CoA [cytosol]. (No2), no gene assigned.
- 0.00245821 prot_Q86UL3 [peroxisome] + pmet_HMR_0541 [cytosol] → 1-acylglycerol-3P-4,7,10,13,16-docosa [cytosol] + CoA [cytosol]. (No3), no gene assigned.
- 0.00245821 prot_Q6NUI2 [peroxisome] + pmet_HMR_0541 [cytosol] → 1-acylglycerol-3P-4,7,10,13,16-docosa [cytosol] + CoA [cytosol]. (No4), no gene assigned.
- 0.00245821 prot_Q9HCL2 [peroxisome] + pmet_HMR_0542 [cytosol] → 1-acylglycerol-3P-11,14-eicosa [cytosol] + CoA [cytosol]. (No1), no gene assigned.
- 0.000473485 prot_Q53EU6 [peroxisome] + pmet_HMR_0542 [cytosol] → 1-acylglycerol-3P-11,14-eicosa [cytosol] + CoA [cytosol]. (No2), no gene assigned.
- 0.00245821 prot_Q86UL3 [peroxisome] + pmet_HMR_0542 [cytosol] → 1-acylglycerol-3P-11,14-eicosa [cytosol] + CoA [cytosol]. (No3), no gene assigned.
- 0.00245821 prot_Q6NUI2 [peroxisome] + pmet_HMR_0542 [cytosol] → 1-acylglycerol-3P-11,14-eicosa [cytosol] + CoA [cytosol]. (No4), no gene assigned.
- 0.00245821 prot_Q9HCL2 [peroxisome] + pmet_HMR_0543 [cytosol] → 1-acylglycerol-3P-13,16-docosa [cytosol] + CoA [cytosol]. (No1), no gene assigned.
- 0.000473485 prot_Q53EU6 [peroxisome] + pmet_HMR_0543 [cytosol] → 1-acylglycerol-3P-13,16-docosa [cytosol] + CoA [cytosol]. (No2), no gene assigned.
- 0.00245821 prot_Q86UL3 [peroxisome] + pmet_HMR_0543 [cytosol] → 1-acylglycerol-3P-13,16-docosa [cytosol] + CoA [cytosol]. (No3), no gene assigned.
- 0.00245821 prot_Q6NUI2 [peroxisome] + pmet_HMR_0543 [cytosol] → 1-acylglycerol-3P-13,16-docosa [cytosol] + CoA [cytosol]. (No4), no gene assigned.
- 0.00245821 prot_Q9HCL2 [peroxisome] + pmet_HMR_0544 [cytosol] → 1-acylglycerol-3P-10,13,16-docosa [cytosol] + CoA [cytosol]. (No1), no gene assigned.
- 0.000473485 prot_Q53EU6 [peroxisome] + pmet_HMR_0544 [cytosol] → 1-acylglycerol-3P-10,13,16-docosa [cytosol] + CoA [cytosol]. (No2), no gene assigned.
- 0.00245821 prot_Q86UL3 [peroxisome] + pmet_HMR_0544 [cytosol] → 1-acylglycerol-3P-10,13,16-docosa [cytosol] + CoA [cytosol]. (No3), no gene assigned.
- 0.00245821 prot_Q6NUI2 [peroxisome] + pmet_HMR_0544 [cytosol] → 1-acylglycerol-3P-10,13,16-docosa [cytosol] + CoA [cytosol]. (No4), no gene assigned.
- pmet_HMR_0588 [cytosol] + 0.000473485 prot_Q8WTS1 [peroxisome] → CoA [cytosol] + phosphatidate-LD-TAG pool [cytosol]. (No1), no gene assigned.
- pmet_HMR_0588 [cytosol] + 0.000473485 prot_Q9NRZ5 [peroxisome] → CoA [cytosol] + phosphatidate-LD-TAG pool [cytosol]. (No2), no gene assigned.
- 1.41723e-07 prot_Q6ZWT7 [peroxisome] + pmet_HMR_0588 [cytosol] → CoA [cytosol] + phosphatidate-LD-TAG pool [cytosol]. (No3), no gene assigned.
- pmet_HMR_0588 [cytosol] + 0.000473485 prot_Q9NUQ2 [peroxisome] → CoA [cytosol] + phosphatidate-LD-TAG pool [cytosol]. (No4), no gene assigned.
- pmet_HMR_0588 [cytosol] + 0.000473485 prot_Q9NRZ7 [peroxisome] → CoA [cytosol] + phosphatidate-LD-TAG pool [cytosol]. (No5), no gene assigned.
- pmet_HMR_0588 [cytosol] + 0.000473485 prot_O15120 [peroxisome] → CoA [cytosol] + phosphatidate-LD-TAG pool [cytosol]. (No6), no gene assigned.
- 1.41723e-07 prot_Q6ZNC8 [peroxisome] + pmet_HMR_0588 [cytosol] → CoA [cytosol] + phosphatidate-LD-TAG pool [cytosol]. (No7), no gene assigned.
- 0.000473485 prot_Q6UWP7 [peroxisome] + pmet_HMR_0588 [cytosol] → CoA [cytosol] + phosphatidate-LD-TAG pool [cytosol]. (No8), no gene assigned.
- pmet_HMR_0588 [cytosol] + 0.000473485 prot_Q99943 [peroxisome] → CoA [cytosol] + phosphatidate-LD-TAG pool [cytosol]. (No9), no gene assigned.
- 7.84683e-07 prot_O14494 [peroxisome] + pmet_HMR_0596 [cytosol] → 1,2-diacylglycerol-LD-TAG pool [cytosol] + Pi [cytosol]. (No1), no gene assigned.
- 7.84683e-07 prot_Q92539 [peroxisome] + pmet_HMR_0596 [cytosol] → 1,2-diacylglycerol-LD-TAG pool [cytosol] + Pi [cytosol]. (No2), no gene assigned.
- 7.84683e-07 prot_Q96GM1 [peroxisome] + pmet_HMR_0596 [cytosol] → 1,2-diacylglycerol-LD-TAG pool [cytosol] + Pi [cytosol]. (No3), no gene assigned.
- 7.84683e-07 prot_Q7Z2D5 [peroxisome] + pmet_HMR_0596 [cytosol] → 1,2-diacylglycerol-LD-TAG pool [cytosol] + Pi [cytosol]. (No4), no gene assigned.
- 7.84683e-07 prot_Q6T4P5 [peroxisome] + pmet_HMR_0596 [cytosol] → 1,2-diacylglycerol-LD-TAG pool [cytosol] + Pi [cytosol]. (No5), no gene assigned.
- 7.84683e-07 prot_Q9BQK8 [peroxisome] + pmet_HMR_0596 [cytosol] → 1,2-diacylglycerol-LD-TAG pool [cytosol] + Pi [cytosol]. (No6), no gene assigned.
- 7.84683e-07 prot_Q14693 [peroxisome] + pmet_HMR_0596 [cytosol] → 1,2-diacylglycerol-LD-TAG pool [cytosol] + Pi [cytosol]. (No7), no gene assigned.
- 7.84683e-07 prot_O43688 [peroxisome] + pmet_HMR_0596 [cytosol] → 1,2-diacylglycerol-LD-TAG pool [cytosol] + Pi [cytosol]. (No8), no gene assigned.
- 7.84683e-07 prot_Q8NEB5 [peroxisome] + pmet_HMR_0596 [cytosol] → 1,2-diacylglycerol-LD-TAG pool [cytosol] + Pi [cytosol]. (No9), no gene assigned.
- 7.84683e-07 prot_O14495 [peroxisome] + pmet_HMR_0596 [cytosol] → 1,2-diacylglycerol-LD-TAG pool [cytosol] + Pi [cytosol]. (No10), no gene assigned.
- 7.84683e-07 prot_Q5VZY2 [peroxisome] + pmet_HMR_0596 [cytosol] → 1,2-diacylglycerol-LD-TAG pool [cytosol] + Pi [cytosol]. (No11), no gene assigned.
- pmet_HMR_4390 [extracellular] + 2.86074e-07 prot_P05186 [peroxisome] → glycerone [extracellular] + Pi [extracellular]. (No1), no gene assigned.
- ATP [extracellular] + glycerone [extracellular] + 0.0201532 prot_Q3LXA3 [peroxisome] → ADP [extracellular] + DHAP [extracellular]. (No1), no gene assigned.
- pmet_HMR_4390 [extracellular] + 2.86074e-07 prot_P05187 [peroxisome] → glycerone [extracellular] + Pi [extracellular]. (No2), no gene assigned.
- pmet_HMR_4390 [extracellular] + 2.86074e-07 prot_P10696 [peroxisome] → glycerone [extracellular] + Pi [extracellular]. (No3), no gene assigned.
- pmet_HMR_4390 [extracellular] + 2.86074e-07 prot_P09923 [peroxisome] → glycerone [extracellular] + Pi [extracellular]. (No4), no gene assigned.
- 7.03235e-07 prot_O15496 [peroxisome] + pmet_HMR_5254 [lysosome] → 2-lysolecithin pool [lysosome] + fatty acid-LD-PC pool [lysosome]. (No1), no gene assigned.
- 7.03235e-07 prot_Q9NZ20 [peroxisome] + pmet_HMR_5254 [lysosome] → 2-lysolecithin pool [lysosome] + fatty acid-LD-PC pool [lysosome]. (No2), no gene assigned.
- 7.03235e-07 prot_Q9UP65 [peroxisome] + pmet_HMR_5254 [lysosome] → 2-lysolecithin pool [lysosome] + fatty acid-LD-PC pool [lysosome]. (No3), no gene assigned.
- 7.38211e-06 prot_P47712 [peroxisome] + pmet_HMR_5254 [lysosome] → 2-lysolecithin pool [lysosome] + fatty acid-LD-PC pool [lysosome]. (No4), no gene assigned.
- 7.03235e-07 prot_Q9UNK4 [peroxisome] + pmet_HMR_5254 [lysosome] → 2-lysolecithin pool [lysosome] + fatty acid-LD-PC pool [lysosome]. (No5), no gene assigned.
- 7.03235e-07 prot_Q9BZM1 [peroxisome] + pmet_HMR_5254 [lysosome] → 2-lysolecithin pool [lysosome] + fatty acid-LD-PC pool [lysosome]. (No6), no gene assigned.
- 7.03235e-07 prot_P39877 [peroxisome] + pmet_HMR_5254 [lysosome] → 2-lysolecithin pool [lysosome] + fatty acid-LD-PC pool [lysosome]. (No7), no gene assigned.
- 7.03235e-07 prot_Q9BX93 [peroxisome] + pmet_HMR_5254 [lysosome] → 2-lysolecithin pool [lysosome] + fatty acid-LD-PC pool [lysosome]. (No8), no gene assigned.
- 7.03235e-07 prot_Q9BZM2 [peroxisome] + pmet_HMR_5254 [lysosome] → 2-lysolecithin pool [lysosome] + fatty acid-LD-PC pool [lysosome]. (No9), no gene assigned.
- 7.03235e-07 prot_Q86XP0 [peroxisome] + pmet_HMR_5254 [lysosome] → 2-lysolecithin pool [lysosome] + fatty acid-LD-PC pool [lysosome]. (No10), no gene assigned.
- 7.38211e-06 prot_Q6P1J6 [peroxisome] + pmet_HMR_5254 [lysosome] → 2-lysolecithin pool [lysosome] + fatty acid-LD-PC pool [lysosome]. (No11), no gene assigned.
- 7.03235e-07 prot_Q68DD2 [peroxisome] + pmet_HMR_5254 [lysosome] → 2-lysolecithin pool [lysosome] + fatty acid-LD-PC pool [lysosome]. (No12), no gene assigned.
- 7.03235e-07 prot_P04054 [peroxisome] + pmet_HMR_5254 [lysosome] → 2-lysolecithin pool [lysosome] + fatty acid-LD-PC pool [lysosome]. (No13), no gene assigned.
- 7.03235e-07 prot_P53816 [peroxisome] + pmet_HMR_5254 [lysosome] → 2-lysolecithin pool [lysosome] + fatty acid-LD-PC pool [lysosome]. (No14), no gene assigned.
- 7.03235e-07 prot_O60733 [peroxisome] + pmet_HMR_5254 [lysosome] → 2-lysolecithin pool [lysosome] + fatty acid-LD-PC pool [lysosome]. (No15), no gene assigned.
- 7.03235e-07 prot_Q5R387 [peroxisome] + pmet_HMR_5254 [lysosome] → 2-lysolecithin pool [lysosome] + fatty acid-LD-PC pool [lysosome]. (No16), no gene assigned.
- 7.03235e-07 prot_Q3MJ16 [peroxisome] + pmet_HMR_5254 [lysosome] → 2-lysolecithin pool [lysosome] + fatty acid-LD-PC pool [lysosome]. (No17), no gene assigned.
- 7.03235e-07 prot_P14555 [peroxisome] + pmet_HMR_5254 [lysosome] → 2-lysolecithin pool [lysosome] + fatty acid-LD-PC pool [lysosome]. (No18), no gene assigned.
- 7.03235e-07 prot_Q9NZK7 [peroxisome] + pmet_HMR_5254 [lysosome] → 2-lysolecithin pool [lysosome] + fatty acid-LD-PC pool [lysosome]. (No19), no gene assigned.
- 7.03235e-07 prot_P0C869 [peroxisome] + pmet_HMR_5254 [lysosome] → 2-lysolecithin pool [lysosome] + fatty acid-LD-PC pool [lysosome]. (No20), no gene assigned.
- pmet_HMR_7599 [cytosol] + 0.000201532 prot_Q9Y6K0 [peroxisome] → 1-alkyl-2-acylglycerophosphoethanolamine [cytosol] + CMP [cytosol]. (No1), no gene assigned.
- pmet_HMR_7599 [cytosol] + 0.000179211 prot_Q9C0D9 [peroxisome] → 1-alkyl-2-acylglycerophosphoethanolamine [cytosol] + CMP [cytosol]. (No2), no gene assigned.
- pmet_HMR_0448 [mitochondria] + 1.66334e-07 prot_Q6ZS86 [peroxisome] → ADP [mitochondria] + sn-glycerol-3-phosphate [mitochondria]. (No1), no gene assigned.
- FAD [mitochondria] + sn-glycerol-3-phosphate [mitochondria] + 8.34168e-06 prot_P43304 [peroxisome] → DHAP [mitochondria] + FADH2 [mitochondria]. (No1), no gene assigned.
- CDP-diacylglycerol-CL pool [mitochondria] + sn-glycerol-3-phosphate [mitochondria] + 0.000179211 prot_Q32NB8 [peroxisome] → CMP [mitochondria] + PGP-CL pool [mitochondria]. (No1), no gene assigned.
- pmet_HMR_0448 [mitochondria] + 1.66334e-07 prot_Q14410 [peroxisome] → ADP [mitochondria] + sn-glycerol-3-phosphate [mitochondria]. (No2), no gene assigned.
- pmet_HMR_0448 [mitochondria] + 1.66334e-07 prot_P32189 [peroxisome] → ADP [mitochondria] + sn-glycerol-3-phosphate [mitochondria]. (No3), no gene assigned.
- pmet_HMR_0448 [mitochondria] + 1.66334e-07 prot_Q14409 [peroxisome] → ADP [mitochondria] + sn-glycerol-3-phosphate [mitochondria]. (No4), no gene assigned.
- 1.66334e-07 prot_Q6ZS86 [peroxisome] + pmet_HMR_0450 [cytosol] → ADP [cytosol] + sn-glycerol-3-phosphate [cytosol]. (No1), no gene assigned.
- 1.66334e-07 prot_Q14410 [peroxisome] + pmet_HMR_0450 [cytosol] → ADP [cytosol] + sn-glycerol-3-phosphate [cytosol]. (No2), no gene assigned.
- 1.66334e-07 prot_P32189 [peroxisome] + pmet_HMR_0450 [cytosol] → ADP [cytosol] + sn-glycerol-3-phosphate [cytosol]. (No3), no gene assigned.
- 1.66334e-07 prot_Q14409 [peroxisome] + pmet_HMR_0450 [cytosol] → ADP [cytosol] + sn-glycerol-3-phosphate [cytosol]. (No4), no gene assigned.
- pmet_HMR_0468 [cytosol] + 0.000201532 prot_Q8WUD6 [peroxisome] → bile-PC pool [cytosol] + CMP [cytosol]. (No1), no gene assigned.
- ATP [cytosol] + bile-PC pool [cytosol] + H2O [cytosol] + 3.24507e-05 prot_P21439 [peroxisome] → ADP [cytosol] + bile-PC pool [extracellular] + Pi [cytosol]. (No1), no gene assigned.
- 0.000201532 prot_Q9Y6K0 [peroxisome] + pmet_HMR_0468 [cytosol] → bile-PC pool [cytosol] + CMP [cytosol]. (No2), no gene assigned.
- pmet_HMR_0479 [cytosol] + 8.06127e-07 prot_Q8N335 [peroxisome] → NAD+ [cytosol] + sn-glycerol-3-phosphate [cytosol]. (No1), no gene assigned.
- 8.06127e-07 prot_P21695 [peroxisome] + pmet_HMR_0479 [cytosol] → NAD+ [cytosol] + sn-glycerol-3-phosphate [cytosol]. (No2), no gene assigned.
- 0.00245821 prot_Q9HCL2 [peroxisome] + pmet_HMR_0579 [mitochondria] → 1-acylglycerol-3P-CL pool [mitochondria] + CoA [mitochondria]. (No1), no gene assigned.
- 0.000473485 prot_Q53EU6 [peroxisome] + pmet_HMR_0579 [mitochondria] → 1-acylglycerol-3P-CL pool [mitochondria] + CoA [mitochondria]. (No2), no gene assigned.
- 0.00245821 prot_Q86UL3 [peroxisome] + pmet_HMR_0579 [mitochondria] → 1-acylglycerol-3P-CL pool [mitochondria] + CoA [mitochondria]. (No3), no gene assigned.
- 0.00245821 prot_Q6NUI2 [peroxisome] + pmet_HMR_0579 [mitochondria] → 1-acylglycerol-3P-CL pool [mitochondria] + CoA [mitochondria]. (No4), no gene assigned.
- 0.000473485 prot_Q8WTS1 [peroxisome] + pmet_HMR_0580 [mitochondria] → CoA [mitochondria] + phosphatidate-CL pool [mitochondria]. (No1), no gene assigned.
- 0.000473485 prot_Q9NRZ5 [peroxisome] + pmet_HMR_0580 [mitochondria] → CoA [mitochondria] + phosphatidate-CL pool [mitochondria]. (No2), no gene assigned.
- 1.41723e-07 prot_Q6ZWT7 [peroxisome] + pmet_HMR_0580 [mitochondria] → CoA [mitochondria] + phosphatidate-CL pool [mitochondria]. (No3), no gene assigned.
- 0.000473485 prot_Q9NUQ2 [peroxisome] + pmet_HMR_0580 [mitochondria] → CoA [mitochondria] + phosphatidate-CL pool [mitochondria]. (No4), no gene assigned.
- 0.000473485 prot_Q9NRZ7 [peroxisome] + pmet_HMR_0580 [mitochondria] → CoA [mitochondria] + phosphatidate-CL pool [mitochondria]. (No5), no gene assigned.
- 0.000473485 prot_O15120 [peroxisome] + pmet_HMR_0580 [mitochondria] → CoA [mitochondria] + phosphatidate-CL pool [mitochondria]. (No6), no gene assigned.
- 1.41723e-07 prot_Q6ZNC8 [peroxisome] + pmet_HMR_0580 [mitochondria] → CoA [mitochondria] + phosphatidate-CL pool [mitochondria]. (No7), no gene assigned.
- 0.000473485 prot_Q6UWP7 [peroxisome] + pmet_HMR_0580 [mitochondria] → CoA [mitochondria] + phosphatidate-CL pool [mitochondria]. (No8), no gene assigned.
- 0.000473485 prot_Q99943 [peroxisome] + pmet_HMR_0580 [mitochondria] → CoA [mitochondria] + phosphatidate-CL pool [mitochondria]. (No9), no gene assigned.
- pmet_HMR_0581 [mitochondria] + 3.1141e-05 prot_O75420 [peroxisome] → CDP-diacylglycerol-CL pool [mitochondria] + PPi [mitochondria]. (No1), no gene assigned.
- CDP-diacylglycerol-CL pool [mitochondria] + PG-CL pool [mitochondria] + 50.813 prot_Q9UJA2 [peroxisome] → CL pool [mitochondria] + CMP [mitochondria]. (No1), no gene assigned.
- pmet_HMR_0581 [mitochondria] + 2.80584e-05 prot_O96017 [peroxisome] → CDP-diacylglycerol-CL pool [mitochondria] + PPi [mitochondria]. (No2), no gene assigned.
- 0.000473485 prot_Q8WTS1 [peroxisome] + pmet_HMR_0589 [cytosol] → CoA [cytosol] + phosphatidate-LD-PC pool [cytosol]. (No1), no gene assigned.
- 0.000473485 prot_Q9NRZ5 [peroxisome] + pmet_HMR_0589 [cytosol] → CoA [cytosol] + phosphatidate-LD-PC pool [cytosol]. (No2), no gene assigned.
- 1.41723e-07 prot_Q6ZWT7 [peroxisome] + pmet_HMR_0589 [cytosol] → CoA [cytosol] + phosphatidate-LD-PC pool [cytosol]. (No3), no gene assigned.
- 0.000473485 prot_Q9NUQ2 [peroxisome] + pmet_HMR_0589 [cytosol] → CoA [cytosol] + phosphatidate-LD-PC pool [cytosol]. (No4), no gene assigned.
- 0.000473485 prot_Q9NRZ7 [peroxisome] + pmet_HMR_0589 [cytosol] → CoA [cytosol] + phosphatidate-LD-PC pool [cytosol]. (No5), no gene assigned.
- 0.000473485 prot_O15120 [peroxisome] + pmet_HMR_0589 [cytosol] → CoA [cytosol] + phosphatidate-LD-PC pool [cytosol]. (No6), no gene assigned.
- 1.41723e-07 prot_Q6ZNC8 [peroxisome] + pmet_HMR_0589 [cytosol] → CoA [cytosol] + phosphatidate-LD-PC pool [cytosol]. (No7), no gene assigned.
- 0.000473485 prot_Q6UWP7 [peroxisome] + pmet_HMR_0589 [cytosol] → CoA [cytosol] + phosphatidate-LD-PC pool [cytosol]. (No8), no gene assigned.
- 0.000473485 prot_Q99943 [peroxisome] + pmet_HMR_0589 [cytosol] → CoA [cytosol] + phosphatidate-LD-PC pool [cytosol]. (No9), no gene assigned.
- 0.000473485 prot_Q8WTS1 [peroxisome] + pmet_HMR_0590 [cytosol] → CoA [cytosol] + phosphatidate-LD-PE pool [cytosol]. (No1), no gene assigned.
- 0.000473485 prot_Q9NRZ5 [peroxisome] + pmet_HMR_0590 [cytosol] → CoA [cytosol] + phosphatidate-LD-PE pool [cytosol]. (No2), no gene assigned.
- 1.41723e-07 prot_Q6ZWT7 [peroxisome] + pmet_HMR_0590 [cytosol] → CoA [cytosol] + phosphatidate-LD-PE pool [cytosol]. (No3), no gene assigned.
- 0.000473485 prot_Q9NUQ2 [peroxisome] + pmet_HMR_0590 [cytosol] → CoA [cytosol] + phosphatidate-LD-PE pool [cytosol]. (No4), no gene assigned.
- 0.000473485 prot_Q9NRZ7 [peroxisome] + pmet_HMR_0590 [cytosol] → CoA [cytosol] + phosphatidate-LD-PE pool [cytosol]. (No5), no gene assigned.
- 0.000473485 prot_O15120 [peroxisome] + pmet_HMR_0590 [cytosol] → CoA [cytosol] + phosphatidate-LD-PE pool [cytosol]. (No6), no gene assigned.
- 1.41723e-07 prot_Q6ZNC8 [peroxisome] + pmet_HMR_0590 [cytosol] → CoA [cytosol] + phosphatidate-LD-PE pool [cytosol]. (No7), no gene assigned.
- 0.000473485 prot_Q6UWP7 [peroxisome] + pmet_HMR_0590 [cytosol] → CoA [cytosol] + phosphatidate-LD-PE pool [cytosol]. (No8), no gene assigned.
- 0.000473485 prot_Q99943 [peroxisome] + pmet_HMR_0590 [cytosol] → CoA [cytosol] + phosphatidate-LD-PE pool [cytosol]. (No9), no gene assigned.
- 0.000473485 prot_Q8WTS1 [peroxisome] + pmet_HMR_0591 [cytosol] → CoA [cytosol] + phosphatidate-LD-PS pool [cytosol]. (No1), no gene assigned.
- 0.000473485 prot_Q9NRZ5 [peroxisome] + pmet_HMR_0591 [cytosol] → CoA [cytosol] + phosphatidate-LD-PS pool [cytosol]. (No2), no gene assigned.
- 1.41723e-07 prot_Q6ZWT7 [peroxisome] + pmet_HMR_0591 [cytosol] → CoA [cytosol] + phosphatidate-LD-PS pool [cytosol]. (No3), no gene assigned.
- 0.000473485 prot_Q9NUQ2 [peroxisome] + pmet_HMR_0591 [cytosol] → CoA [cytosol] + phosphatidate-LD-PS pool [cytosol]. (No4), no gene assigned.
- 0.000473485 prot_Q9NRZ7 [peroxisome] + pmet_HMR_0591 [cytosol] → CoA [cytosol] + phosphatidate-LD-PS pool [cytosol]. (No5), no gene assigned.
- 0.000473485 prot_O15120 [peroxisome] + pmet_HMR_0591 [cytosol] → CoA [cytosol] + phosphatidate-LD-PS pool [cytosol]. (No6), no gene assigned.
- 1.41723e-07 prot_Q6ZNC8 [peroxisome] + pmet_HMR_0591 [cytosol] → CoA [cytosol] + phosphatidate-LD-PS pool [cytosol]. (No7), no gene assigned.
- 0.000473485 prot_Q6UWP7 [peroxisome] + pmet_HMR_0591 [cytosol] → CoA [cytosol] + phosphatidate-LD-PS pool [cytosol]. (No8), no gene assigned.
- 0.000473485 prot_Q99943 [peroxisome] + pmet_HMR_0591 [cytosol] → CoA [cytosol] + phosphatidate-LD-PS pool [cytosol]. (No9), no gene assigned.
- 0.000473485 prot_Q8WTS1 [peroxisome] + pmet_HMR_0592 [cytosol] → CoA [cytosol] + phosphatidate-LD-PI pool [cytosol]. (No1), no gene assigned.
- 0.000473485 prot_Q9NRZ5 [peroxisome] + pmet_HMR_0592 [cytosol] → CoA [cytosol] + phosphatidate-LD-PI pool [cytosol]. (No2), no gene assigned.
- 1.41723e-07 prot_Q6ZWT7 [peroxisome] + pmet_HMR_0592 [cytosol] → CoA [cytosol] + phosphatidate-LD-PI pool [cytosol]. (No3), no gene assigned.
- 0.000473485 prot_Q9NUQ2 [peroxisome] + pmet_HMR_0592 [cytosol] → CoA [cytosol] + phosphatidate-LD-PI pool [cytosol]. (No4), no gene assigned.
- 0.000473485 prot_Q9NRZ7 [peroxisome] + pmet_HMR_0592 [cytosol] → CoA [cytosol] + phosphatidate-LD-PI pool [cytosol]. (No5), no gene assigned.
- 0.000473485 prot_O15120 [peroxisome] + pmet_HMR_0592 [cytosol] → CoA [cytosol] + phosphatidate-LD-PI pool [cytosol]. (No6), no gene assigned.
- 1.41723e-07 prot_Q6ZNC8 [peroxisome] + pmet_HMR_0592 [cytosol] → CoA [cytosol] + phosphatidate-LD-PI pool [cytosol]. (No7), no gene assigned.
- 0.000473485 prot_Q6UWP7 [peroxisome] + pmet_HMR_0592 [cytosol] → CoA [cytosol] + phosphatidate-LD-PI pool [cytosol]. (No8), no gene assigned.
- 0.000473485 prot_Q99943 [peroxisome] + pmet_HMR_0592 [cytosol] → CoA [cytosol] + phosphatidate-LD-PI pool [cytosol]. (No9), no gene assigned.
- 0.000473485 prot_Q8WTS1 [peroxisome] + pmet_HMR_0593 [cytosol] → CoA [cytosol] + phosphatidate-LD-SM pool [cytosol]. (No1), no gene assigned.
- 0.000473485 prot_Q9NRZ5 [peroxisome] + pmet_HMR_0593 [cytosol] → CoA [cytosol] + phosphatidate-LD-SM pool [cytosol]. (No2), no gene assigned.
- 1.41723e-07 prot_Q6ZWT7 [peroxisome] + pmet_HMR_0593 [cytosol] → CoA [cytosol] + phosphatidate-LD-SM pool [cytosol]. (No3), no gene assigned.
- 0.000473485 prot_Q9NUQ2 [peroxisome] + pmet_HMR_0593 [cytosol] → CoA [cytosol] + phosphatidate-LD-SM pool [cytosol]. (No4), no gene assigned.
- 0.000473485 prot_Q9NRZ7 [peroxisome] + pmet_HMR_0593 [cytosol] → CoA [cytosol] + phosphatidate-LD-SM pool [cytosol]. (No5), no gene assigned.
- 0.000473485 prot_O15120 [peroxisome] + pmet_HMR_0593 [cytosol] → CoA [cytosol] + phosphatidate-LD-SM pool [cytosol]. (No6), no gene assigned.
- 1.41723e-07 prot_Q6ZNC8 [peroxisome] + pmet_HMR_0593 [cytosol] → CoA [cytosol] + phosphatidate-LD-SM pool [cytosol]. (No7), no gene assigned.
- 0.000473485 prot_Q6UWP7 [peroxisome] + pmet_HMR_0593 [cytosol] → CoA [cytosol] + phosphatidate-LD-SM pool [cytosol]. (No8), no gene assigned.
- 0.000473485 prot_Q99943 [peroxisome] + pmet_HMR_0593 [cytosol] → CoA [cytosol] + phosphatidate-LD-SM pool [cytosol]. (No9), no gene assigned.
- 0.000473485 prot_Q8WTS1 [peroxisome] + pmet_HMR_0594 [cytosol] → CoA [cytosol] + phosphatidate-bile-PC pool [cytosol]. (No1), no gene assigned.
- 0.000473485 prot_Q9NRZ5 [peroxisome] + pmet_HMR_0594 [cytosol] → CoA [cytosol] + phosphatidate-bile-PC pool [cytosol]. (No2), no gene assigned.
- 1.41723e-07 prot_Q6ZWT7 [peroxisome] + pmet_HMR_0594 [cytosol] → CoA [cytosol] + phosphatidate-bile-PC pool [cytosol]. (No3), no gene assigned.
- 0.000473485 prot_Q9NUQ2 [peroxisome] + pmet_HMR_0594 [cytosol] → CoA [cytosol] + phosphatidate-bile-PC pool [cytosol]. (No4), no gene assigned.
- 0.000473485 prot_Q9NRZ7 [peroxisome] + pmet_HMR_0594 [cytosol] → CoA [cytosol] + phosphatidate-bile-PC pool [cytosol]. (No5), no gene assigned.
- 0.000473485 prot_O15120 [peroxisome] + pmet_HMR_0594 [cytosol] → CoA [cytosol] + phosphatidate-bile-PC pool [cytosol]. (No6), no gene assigned.
- 1.41723e-07 prot_Q6ZNC8 [peroxisome] + pmet_HMR_0594 [cytosol] → CoA [cytosol] + phosphatidate-bile-PC pool [cytosol]. (No7), no gene assigned.
- 0.000473485 prot_Q6UWP7 [peroxisome] + pmet_HMR_0594 [cytosol] → CoA [cytosol] + phosphatidate-bile-PC pool [cytosol]. (No8), no gene assigned.
- 0.000473485 prot_Q99943 [peroxisome] + pmet_HMR_0594 [cytosol] → CoA [cytosol] + phosphatidate-bile-PC pool [cytosol]. (No9), no gene assigned.
- 7.84683e-07 prot_O14494 [peroxisome] + pmet_HMR_0597 [cytosol] → 1,2-diacylglycerol-LD-PC pool [cytosol] + Pi [cytosol]. (No1), no gene assigned.
- 7.84683e-07 prot_Q92539 [peroxisome] + pmet_HMR_0597 [cytosol] → 1,2-diacylglycerol-LD-PC pool [cytosol] + Pi [cytosol]. (No2), no gene assigned.
- 7.84683e-07 prot_Q96GM1 [peroxisome] + pmet_HMR_0597 [cytosol] → 1,2-diacylglycerol-LD-PC pool [cytosol] + Pi [cytosol]. (No3), no gene assigned.
- 7.84683e-07 prot_Q7Z2D5 [peroxisome] + pmet_HMR_0597 [cytosol] → 1,2-diacylglycerol-LD-PC pool [cytosol] + Pi [cytosol]. (No4), no gene assigned.
- 7.84683e-07 prot_Q6T4P5 [peroxisome] + pmet_HMR_0597 [cytosol] → 1,2-diacylglycerol-LD-PC pool [cytosol] + Pi [cytosol]. (No5), no gene assigned.
- 7.84683e-07 prot_Q9BQK8 [peroxisome] + pmet_HMR_0597 [cytosol] → 1,2-diacylglycerol-LD-PC pool [cytosol] + Pi [cytosol]. (No6), no gene assigned.
- 7.84683e-07 prot_Q14693 [peroxisome] + pmet_HMR_0597 [cytosol] → 1,2-diacylglycerol-LD-PC pool [cytosol] + Pi [cytosol]. (No7), no gene assigned.
- 7.84683e-07 prot_O43688 [peroxisome] + pmet_HMR_0597 [cytosol] → 1,2-diacylglycerol-LD-PC pool [cytosol] + Pi [cytosol]. (No8), no gene assigned.
- 7.84683e-07 prot_Q8NEB5 [peroxisome] + pmet_HMR_0597 [cytosol] → 1,2-diacylglycerol-LD-PC pool [cytosol] + Pi [cytosol]. (No9), no gene assigned.
- 7.84683e-07 prot_O14495 [peroxisome] + pmet_HMR_0597 [cytosol] → 1,2-diacylglycerol-LD-PC pool [cytosol] + Pi [cytosol]. (No10), no gene assigned.
- 7.84683e-07 prot_Q5VZY2 [peroxisome] + pmet_HMR_0597 [cytosol] → 1,2-diacylglycerol-LD-PC pool [cytosol] + Pi [cytosol]. (No11), no gene assigned.
- 7.84683e-07 prot_O14494 [peroxisome] + pmet_HMR_0598 [cytosol] → 1,2-diacylglycerol-LD-PE pool [cytosol] + Pi [cytosol]. (No1), no gene assigned.
- 7.84683e-07 prot_Q92539 [peroxisome] + pmet_HMR_0598 [cytosol] → 1,2-diacylglycerol-LD-PE pool [cytosol] + Pi [cytosol]. (No2), no gene assigned.
- 7.84683e-07 prot_Q96GM1 [peroxisome] + pmet_HMR_0598 [cytosol] → 1,2-diacylglycerol-LD-PE pool [cytosol] + Pi [cytosol]. (No3), no gene assigned.
- 7.84683e-07 prot_Q7Z2D5 [peroxisome] + pmet_HMR_0598 [cytosol] → 1,2-diacylglycerol-LD-PE pool [cytosol] + Pi [cytosol]. (No4), no gene assigned.
- 7.84683e-07 prot_Q6T4P5 [peroxisome] + pmet_HMR_0598 [cytosol] → 1,2-diacylglycerol-LD-PE pool [cytosol] + Pi [cytosol]. (No5), no gene assigned.
- 7.84683e-07 prot_Q9BQK8 [peroxisome] + pmet_HMR_0598 [cytosol] → 1,2-diacylglycerol-LD-PE pool [cytosol] + Pi [cytosol]. (No6), no gene assigned.
- 7.84683e-07 prot_Q14693 [peroxisome] + pmet_HMR_0598 [cytosol] → 1,2-diacylglycerol-LD-PE pool [cytosol] + Pi [cytosol]. (No7), no gene assigned.
- 7.84683e-07 prot_O43688 [peroxisome] + pmet_HMR_0598 [cytosol] → 1,2-diacylglycerol-LD-PE pool [cytosol] + Pi [cytosol]. (No8), no gene assigned.